A KEGG organism pathway
Organism: Pseudomonas maumuensis (Prokaryotes > Bacteria > other Gammaproteobacteria > Pseudomonas)
Genes are placed on KEGG's reference pathway by orthology. The organism may not use every step.

[Reactions]
* Nitrite => Nitric oxide. Nitric oxide + H2O + Ferricytochrome c <=> Nitrite + Ferrocytochrome c + H+ (R00783, EC 1.7.2.1). Catalysed by nitrite reductase (NO-forming): nirK (KSS90_01450).
* Nitrite => Nitric oxide. Nitric oxide + H2O + Oxidized azurin <=> Nitrite + Reduced azurin + H+ (R00785, EC 1.7.2.1). Catalysed by nitrite reductase (NO-forming): nirK.
* Nitrite => Ammonia. Ammonia + 3 NAD+ + 2 H2O <=> Nitrite + 3 NADH + 3 H+ (R00787, EC 1.7.1.15). Catalysed by nitrite reductase (NADH) large subunit: nirB (KSS90_20390); nitrite reductase (NADH) small subunit: nirD (KSS90_20395).

The pathway described above: Nitrogen cycle - Pseudomonas maumuensis
KEGG pathway pmam01310
Class: Pathway map
